Cardiolipin Biosynthesis CL(8:0/11:0/11:0/22:0) (SMP0667484)

Organism: Rattus norvegicus
Category: Metabolite Pathway / Metabolic
Propagated by homology from SMP0226597

Description
Cardiolipin (CL) is an important component of the inner mitochondrial membrane where it constitutes about 20% of the total lipid composition. It is essential for the optimal function of numerous enzymes that are involved in mitochondrial energy metabolism (Wikipedia). Cardiolipin biosynthesis occurs mainly in the mitochondria, but there also exists an alternative synthesis route for CDP-diacylglycerol that takes place in the endoplasmic reticulum. This second route may supplement this pathway. All membrane-localized enzymes are coloured dark green in the image. First, dihydroxyacetone phosphate (or glycerone phosphate) from glycolysis is used by the cytosolic enzyme glycerol-3-phosphate dehydrogenase [NAD(+)] to synthesize sn-glycerol 3-phosphate. Second, the mitochondrial outer membrane enzyme glycerol-3-phosphate acyltransferase esterifies an acyl-group to the sn-1 position of sn-glycerol 3-phosphate to form 1-acyl-sn-glycerol 3-phosphate (lysophosphatidic acid or LPA). Third, the enzyme 1-acyl-sn-glycerol-3-phosphate acyltransferase converts LPA into phosphatidic acid (PA or 1,2-diacyl-sn-glycerol 3-phosphate) by esterifying an acyl-group to the sn-2 position of the glycerol backbone. PA is then transferred to the inner mitochondrial membrane to continue cardiolipin synthesis. Fourth, magnesium-dependent phosphatidate cytidylyltransferase catalyzes the conversion of PA into CDP-diacylglycerol. Fifth, CDP-diacylglycerol--glycerol-3-phosphate 3-phosphatidyltransferase synthesizes phosphatidylglycerophosphate (PGP). Sixth, phosphatidylglycerophosphatase and protein-tyrosine phosphatase dephosphorylates PGP to form phosphatidylglycerol (PG). Last, cardiolipin synthase catalyzes the synthesis of cardiolipin by transferring a phosphatidyl group from a second CDP-diacylglycerol to PG. It requires a divalent metal cation cofactor.

References
PMID 15057822, PMID 22673903, PMID 15489334, PMID 15632090